One subsystem of Lactobacillus plantarum strain RI-190 (Tjmoutinho/Lactobacillus), a genome-scale metabolic model of Lactiplantibacillus plantarum: 21 reactions and 37 genes.
The model file names no subsystems; reactions are grouped by the subsystem or pathway that their identifiers have in BiGG, VMH, KEGG or MetaCyc, so a group may be only a fragment of its pathway.

1. ATP:oxaloacetate carboxy-lyase (transphosphorylating;phosphoenolpyruvate-forming), EC 4.1.1.49
   ATP + Oxaloacetate -> ADP + CO2 + Phosphoenolpyruvate  (cytosol)
   Genes: 1590_._361_._peg_._2378

2. ITP:oxaloacetate carboxy-lyase (adding ITP; phosphoenolpyruvate-forming), EC 4.1.1.32
   Oxaloacetate + ITP <-> CO2 + Phosphoenolpyruvate + IDP  (cytosol)
   Genes: 1590_._361_._peg_._2022

3. ATP:pyruvate 2-O-phosphotransferase, EC 2.7.1.40
   ATP + Pyruvate <-> ADP + Phosphoenolpyruvate + H+  (cytosol)
   Genes: 1590_._361_._peg_._415

4. 2-phospho-D-glycerate hydro-lyase (phosphoenolpyruvate-forming), EC 4.2.1.11
   2-Phospho-D-glycerate <-> H2O + Phosphoenolpyruvate  (cytosol)
   Genes: 1590_._361_._peg_._437 or 1590_._361_._peg_._65

5. Salicin 6-phosphate glucohydrolase, EC 3.2.1.86
   H2O + Salicin-6P -> beta-D-Glucose 6-phosphate + Saligenin  (cytosol)
   Genes: (1590_._361_._peg_._1030 or 1590_._361_._peg_._2491 or 1590_._361_._peg_._2492 or 1590_._361_._peg_._2495 or 1590_._361_._peg_._2695 or 1590_._361_._peg_._3025 or 1590_._361_._peg_._3026 or 1590_._361_._peg_._714) or (1590_._361_._peg_._1030 or 1590_._361_._peg_._2491 or 1590_._361_._peg_._2492 or 1590_._361_._peg_._2495 or 1590_._361_._peg_._2695 or 1590_._361_._peg_._3025 or 1590_._361_._peg_._3026 or 1590_._361_._peg_._714)

6. beta-D-Glucose 6-phosphate ketol-isomerase, EC 5.3.1.9
   beta-D-Glucose 6-phosphate <-> D-fructose-6-phosphate  (cytosol)
   Genes: 1590_._361_._peg_._1940

7. ATP:beta-D-glucose 6-phosphotransferase, EC 2.7.1.1, 2.7.1.2
   ATP + beta-D-Glucose <-> ADP + H+ + beta-D-Glucose 6-phosphate  (cytosol)
   Genes: 1590_._361_._peg_._2059

8. alpha-D-Glucose 6-phosphate ketol-isomerase, EC 5.1.3.15, 5.3.1.9
   D-glucose-6-phosphate <-> beta-D-Glucose 6-phosphate  (cytosol)
   Genes: 1590_._361_._peg_._1940

9. D-Glyceraldehyde-3-phosphate:NAD+ oxidoreductase(phosphorylating), EC 1.2.1.12, 1.2.1.59
   NAD + Phosphate + Glyceraldehyde3-phosphate <-> NADH + H+ + 1,3-Bisphospho-D-glycerate  (cytosol)
   Genes: 1590_._361_._peg_._68

10. ATP:3-phospho-D-glycerate 1-phosphotransferase, EC 2.7.2.3
   ATP + 3-Phosphoglycerate <-> ADP + 1,3-Bisphospho-D-glycerate  (cytosol)
   Genes: 1590_._361_._peg_._67

11. GTP:oxaloacetate carboxy-lyase (adding GTP;phosphoenolpyruvate-forming), EC 4.1.1.32
   Oxaloacetate + GTP -> CO2 + GDP + Phosphoenolpyruvate  (cytosol)
   Genes: 1590_._361_._peg_._2022

12. (S)-Lactate:NAD+ oxidoreductase, EC 1.1.1.27
   NAD + L-Lactate <-> NADH + Pyruvate + H+  (cytosol)
   Genes: (1590_._361_._peg_._1184 or 1590_._361_._peg_._1496 or 1590_._361_._peg_._22 or 1590_._361_._peg_._2233 or 1590_._361_._peg_._2356) or (1590_._361_._peg_._1184 or 1590_._361_._peg_._1496 or 1590_._361_._peg_._22 or 1590_._361_._peg_._2233 or 1590_._361_._peg_._2356)

13. pyruvate:thiamin diphosphate acetaldehydetransferase (decarboxylating), EC 1.2.4.1, 2.2.1.6, 4.1.1.1
   Pyruvate + TPP + H+ -> CO2 + 2-Hydroxyethyl-ThPP  (cytosol)
   Genes: 1590_._361_._peg_._1259 or (1590_._361_._peg_._2117 and 1590_._361_._peg_._2118)

14. 2-(alpha-Hydroxyethyl)thiamine diphosphate:lipoamide, EC 1.2.4.1
   Lipoamide + 2-Hydroxyethyl-ThPP <-> TPP + S-Acetyldihydrolipoamide  (cytosol)
   Genes: 1590_._361_._peg_._2117 and 1590_._361_._peg_._2118

15. acetyl-CoA:enzyme N6-(dihydrolipoyl)lysine S-acetyltransferase, EC 2.3.1.12
   Acetyl-CoA + Dihydrolipoamide <-> CoA + S-Acetyldihydrolipoamide  (cytosol)
   Genes: 1590_._361_._peg_._2119

16. D-glyceraldehyde-3-phosphate aldose-ketose-isomerase, EC 5.3.1.1
   Glyceraldehyde3-phosphate <-> Glycerone-phosphate  (cytosol)
   Genes: 1590_._361_._peg_._66

17. Arbutin 6-phosphate glucohydrolase, EC 3.2.1.86
   H2O + Arbutin-6P -> Quinol + beta-D-Glucose 6-phosphate  (cytosol)
   Genes: (1590_._361_._peg_._1030 or 1590_._361_._peg_._2491 or 1590_._361_._peg_._2492 or 1590_._361_._peg_._2495 or 1590_._361_._peg_._2695 or 1590_._361_._peg_._3025 or 1590_._361_._peg_._3026 or 1590_._361_._peg_._714) or (1590_._361_._peg_._1030 or 1590_._361_._peg_._2491 or 1590_._361_._peg_._2492 or 1590_._361_._peg_._2495 or 1590_._361_._peg_._2695 or 1590_._361_._peg_._3025 or 1590_._361_._peg_._3026 or 1590_._361_._peg_._714)

18. 2-Phospho-D-glycerate 2,3-phosphomutase, EC 5.4.2.1, 5.4.2.11, 5.4.2.12
   2-Phospho-D-glycerate <-> 3-Phosphoglycerate  (cytosol)
   Genes: 1590_._361_._peg_._185 or 1590_._361_._peg_._2915

19. Ethanol:NAD+ oxidoreductase, EC 1.1.1.1, 1.1.1.71
   NAD + Ethanol <-> NADH + H+ + Acetaldehyde  (cytosol)
   Genes: (1590_._361_._peg_._1472 or 1590_._361_._peg_._1551 or 1590_._361_._peg_._1814 or 1590_._361_._peg_._2603) or (1590_._361_._peg_._1472 or 1590_._361_._peg_._1551 or 1590_._361_._peg_._1814 or 1590_._361_._peg_._2603)

20. alpha-D-Glucose 1-phosphate 1,6-phosphomutase, EC 5.4.2.2, 5.4.2.5
   Glucose-1-phosphate <-> D-glucose-6-phosphate  (cytosol)
   Genes: 1590_._361_._peg_._89 or (1590_._361_._peg_._2273 or 1590_._361_._peg_._256)

21. D-glucose 1-epimerase, EC 5.1.3.3
   D-Glucose <-> beta-D-Glucose  (cytosol)
   Genes: 1590_._361_._peg_._2531

Genes: 1590_._361_._peg_._2378, 1590_._361_._peg_._2117, 1590_._361_._peg_._2118, 1590_._361_._peg_._2022, 1590_._361_._peg_._415, 1590_._361_._peg_._1030, 1590_._361_._peg_._2491, 1590_._361_._peg_._2492, 1590_._361_._peg_._2495, 1590_._361_._peg_._2695, 1590_._361_._peg_._3025, 1590_._361_._peg_._3026, 1590_._361_._peg_._714, 1590_._361_._peg_._68, 1590_._361_._peg_._1940, 1590_._361_._peg_._1184, 1590_._361_._peg_._1496, 1590_._361_._peg_._22, 1590_._361_._peg_._2233, 1590_._361_._peg_._2356, 1590_._361_._peg_._66, 1590_._361_._peg_._2119, 1590_._361_._peg_._2059, 1590_._361_._peg_._67, 1590_._361_._peg_._185, 1590_._361_._peg_._2915, 1590_._361_._peg_._1472, 1590_._361_._peg_._1551, 1590_._361_._peg_._1814, 1590_._361_._peg_._2603, 1590_._361_._peg_._1259, 1590_._361_._peg_._437, 1590_._361_._peg_._65, 1590_._361_._peg_._89, 1590_._361_._peg_._2273, 1590_._361_._peg_._256, 1590_._361_._peg_._2531

Subsystem: Glycolysis / Gluconeogenesis